Starch and sucrose metabolism in Bacteroides salyersiae
Subsystem of 291644.0 (lanl/friendlyNets), a genome-scale metabolic model of Bacteroides salyersiae. It holds 11 reactions and 30 genes.
The model file names no subsystems; reactions are grouped by the subsystem or pathway that their identifiers have in BiGG, VMH, KEGG or MetaCyc, so a group may be only a fragment of its pathway.

reaction | equation | compartment | EC | gene rule | PMID
rxn02004_c0: Trehalose-6-phosphate phosphohydrolase | Trehalose 6-phosphate + H2O → Phosphate + TRHL | cytosol | 3.1.3.12 | WP_005924566.1 | -
rxn01966_c0: alpha,alpha-Trehalose:orthophosphate beta-D-glucosyltransferase | TRHL + Phosphate ⇌ beta-D-Glucose 1-phosphate + D-Glucose | cytosol | 2.4.1.64 | WP_007481503.1 | -
rxn08127_c0: Amylomaltase (maltotetraose) | Maltose + Maltotetraose ⇌ D-Glucose + Maltopentaose | cytosol | 2.4.1.25, 2.4.1.8, 3.2.1.20 | WP_264380535.1 | -
rxn01132_c0: Maltose:phosphate 1-beta-D-glucosyltransferase | Phosphate + Maltose ⇌ D-Glucose + beta-D-Glucose 1-phosphate | cytosol | 2.4.1.8 | WP_007481503.1 or WP_264380037.1 or RB604_RS16905 | -
rxn08128_c0: Amylomaltase (maltopentaose) | Maltose + Maltopentaose ⇌ Maltohexaose + D-Glucose | cytosol | 2.4.1.25, 2.4.1.8, 3.2.1.20 | WP_264380535.1 | -
rxn08126_c0: Amylomaltase (maltotriose) | Amylotriose + Maltose ⇌ D-Glucose + Maltotetraose | cytosol | 2.4.1.25, 2.4.1.8, 3.2.1.20 | WP_264380535.1 | -
rxn05746_c0: Maltodextrin glucosidase (maltotriose) | H2O + Amylotriose ⇌ D-Glucose + Maltose | cytosol | 2.4.1.8, 3.2.1.20 | WP_007480760.1 or WP_264380377.1 | -
rxn00022_c0: maltose glucohydrolase | Maltose + H2O → 2 D-Glucose | cytosol | 3.2.1.20 | WP_007480760.1 or WP_264380377.1 or WP_264380376.1 or WP_264380661.1 or WP_264380003.1 or RB604_RS02785 | -
rxn01967_c0: beta-D-Glucose 1-phosphate 1,6-phosphomutase | beta-D-Glucose 1-phosphate ⇌ beta-D-Glucose 6-phosphate | cytosol | 5.4.2.6 | RB604_RS21320 or WP_005933205.1 | -
rxn02760_c0: Sucrose 6-phosphate fructohydrolase | 6-Phosphosucrose + H2O ⇌ D-glucose-6-phosphate + D-Fructose | cytosol | 3.2.1.26 | RB604_RS19925 | -
rxn00222_c0: cellobiose glucohydrolase | CELB + H2O → 2 D-Glucose | cytosol | 3.2.1.21, 3.2.1.74 | RB604_RS06010 or WP_021937084.1 or WP_021935784.1 or WP_264380035.1 or WP_264380557.1 or WP_130057960.1 or WP_005934227.1 or WP_151873854.1 or WP_264379714.1 or WP_264380267.1 or WP_264380034.1 or WP_264380487.1 or WP_264379995.1 or WP_264380223.1 or WP_224203901.1 or WP_151872827.1 | -

Genes: WP_007480760.1, WP_264380377.1, WP_264380376.1, WP_264380661.1, WP_264380003.1, RB604_RS02785, WP_264380535.1, WP_007481503.1, WP_264380037.1, RB604_RS16905, WP_005924566.1, RB604_RS21320, WP_005933205.1, RB604_RS19925, RB604_RS06010, WP_021937084.1, WP_021935784.1, WP_264380035.1, WP_264380557.1, WP_130057960.1, WP_005934227.1, WP_151873854.1, WP_264379714.1, WP_264380267.1, WP_264380034.1, WP_264380487.1, WP_264379995.1, WP_264380223.1, WP_224203901.1, WP_151872827.1